One subsystem of filtered-Reactions.tbl (DriesClose/Validation-PaRMMoSaHN), a genome-scale metabolic model of an organism or community that the file does not name: 3 reactions.

1. Acetate:CoA ligase (AMP-forming), EC 6.2.1.1
   ATP + CoA + Acetate -> PPi + H+ + AMP + Acetyl-CoA  (cytosol)
   KEGG R00235; MetaNetX MNXR95413

2. ATP:acetate adenylyltransferase, EC 6.2.1.1
   ATP + Acetate -> PPi + Acetyl adenylate  (cytosol)
   KEGG R00316; MetaNetX MNXR105307

3. acetyl adenylate:CoA acetyltransferase, EC 6.2.1.1
   CoA + Acetyl adenylate -> H+ + AMP + Acetyl-CoA  (cytosol)
   KEGG R00236; MetaNetX MNXR105304

Subsystem: adlupulone and adhumulone biosynthesis